One subsystem of SRR9274813.asm1 (Gibbons-Lab/2021_microbiome_course_data), a genome-scale metabolic model of an organism or community that the file does not name: 3 reactions and 2 genes.
The model file names no subsystems; reactions are grouped by the subsystem or pathway that their identifiers have in BiGG, VMH, KEGG or MetaCyc, so a group may be only a fragment of its pathway.

- Acetyl-CoA + H2O + 2,3,4,5-Tetrahydrodipicolinate <=> CoA + N-Acetyl-L-2-amino-6-oxopimelate in the cytosol. L-2,3,4,5-tetrahydrodipicolinate N2-acetyltransferase (EC 2.3.1.-, 2.3.1.89), no gene assigned.
- L-Glutamate + N-Acetyl-L-2-amino-6-oxopimelate <=> 2-Oxoglutarate + N6-Acetyl-LL-2,6-diaminoheptanedioate in the cytosol. E N-acetyl-L,L-diaminopimelate aminotransferase (EC 2.6.1.-), encoded by k141_30_29.
- H2O + N6-Acetyl-LL-2,6-diaminoheptanedioate <=> LL-2,6-Diaminoheptanedioate + Acetate in the cytosol. N-acetyl-L,L-diaminopimelate deacetylase (EC 3.5.1.47), encoded by k141_8_8.

Subsystem: Lysine biosynthesis